One subsystem of EMBL GEMs Curtobacterium flaccumfaciens UCD AKU, a genome-scale metabolic model of Curtobacterium flaccumfaciens UCD AKU: 10 reactions and 9 genes.
The model file names no subsystems; reactions are grouped by the subsystem or pathway that their identifiers have in BiGG, VMH, KEGG or MetaCyc, so a group may be only a fragment of its pathway.

1. Alanyl aminopeptidase (cys-gly), EC 3.4.13.18
   Cys-Gly + H2O -> L-Cysteine + Glycine  (cytosol)
   Genes: WP_017886035.1 or WP_017886087.1

2. Cysteine synthase  Thiosulfate, EC 2.5.1.47, 2.5.1.49, 4.2.99.8
   O-Acetyl-L-serine + Reduced thioredoxin + Thiosulfate <-> Acetate + L-Cysteine + H+ + Sulfite + Oxidized thioredoxin  (cytosol)
   Genes: WP_017888498.1

3. Sulfate adenyltransferase, EC 2.7.7.4
   ATP + GTP + H2O + Sulfate -> Adenosine 5'-phosphosulfate + GDP + Phosphate + Diphosphate  (cytosol)
   Genes: WP_017885537.1

4. Adenylyl-sulfate kinase, EC 2.7.1.25
   Adenosine 5'-phosphosulfate + ATP -> ADP + H+ + 3'-Phosphoadenylyl sulfate  (cytosol)
   Genes: WP_017886307.1

5. Phosphoadenylyl-sulfate reductase (thioredoxin), EC 1.8.4.8
   3'-Phosphoadenylyl sulfate + Reduced thioredoxin -> 2 H+ + Adenosine 3',5'-bisphosphate + Sulfite + Oxidized thioredoxin  (cytosol)
   Genes: trxA [WP_017887828_1] or WP_017888232.1

6. 3',5'-bisphosphate nucleotidase, EC 3.1.3.7
   H2O + Adenosine 3',5'-bisphosphate -> AMP + Phosphate  (cytosol)

7. Serine O-acetyltransferase, EC 2.3.1.30
   Acetyl-CoA + L-Serine <-> O-Acetyl-L-serine + Coenzyme A  (cytosol)
   Genes: WP_017888499.1

8. Cysteine synthase, EC 2.5.1.65
   O-Acetyl-L-serine + Hydrogen sulfide -> Acetate + L-Cysteine + H+  (cytosol)
   Genes: WP_017888498.1

9. Cysteine synthase, EC 2.5.1.47, 2.5.1.65
   O-Acetyl-L-serine + Hydrogen sulfide -> Acetate + L-Cysteine  (cytosol)
   Genes: WP_017888498.1

10. O-acetyl-L-serine sulfhydrylase, EC 2.5.1.47
   O-Acetyl-L-serine + Thiosulfate -> Acetate + S-Sulfo-L-cysteine  (cytosol)
   Genes: WP_017886141.1 or WP_017888498.1

Genes: WP_017886307.1, WP_017888498.1, WP_017886035.1, WP_017886087.1, trxA, WP_017888232.1, WP_017885537.1, WP_017888499.1, WP_017886141.1

Subsystem: Cysteine Metabolism